Entner-Doudoroff pathway II (non-phosphorylative) in Bifidobacterium longum NCC2705
Subsystem of Generated by homology with MetaCyc database (JunGeng/Microbiota-D3), a genome-scale metabolic model of Bifidobacterium longum NCC2705. It holds 3 reactions and 3 genes.

- ATP + (R)-glycerate → 2-phospho-D-glycerate + ADP + H+ in the system. glycerate 2-kinase (EC 2.7.1.165), encoded by NP_696022.1.
- 2-phospho-D-glycerate ⇌ phosphoenolpyruvate + H2O in the system. enolase;phosphoglycerate enolase;phosphopyruvate hydratase (EC 4.2.1.11), encoded by NP_696193.1.
- ADP + phosphoenolpyruvate + H+ → ATP + pyruvate in the system. pyruvate kinase (EC 2.7.1.40), encoded by NP_696160.1.

Genes: NP_696022.1, NP_696193.1, NP_696160.1